A KEGG organism pathway
Organism: Psychrobacter sp. KH172YL61 (Prokaryotes > Bacteria > other Gammaproteobacteria > Psychrobacter)
Projected from a reference pathway through KEGG orthologs, so not all of it need apply to this organism.

Reactions
L-Tyrosine => L-Tyrosyl-tRNA(Tyr). ATP + L-Tyrosine + tRNA(Tyr) <=> AMP + Diphosphate + L-Tyrosyl-tRNA(Tyr) (R02918, EC 6.1.1.1). Catalysed by tyrosyl-tRNA synthetase: tyrS (PKHYL_37180).
L-Alanine => L-Alanyl-tRNA. ATP + L-Alanine + tRNA(Ala) <=> AMP + Diphosphate + L-Alanyl-tRNA (R03038, EC 6.1.1.7). Catalysed by alanyl-tRNA synthetase: PKHYL_27420.
L-Arginine => L-Arginyl-tRNA(Arg). ATP + L-Arginine + tRNA(Arg) <=> AMP + Diphosphate + L-Arginyl-tRNA(Arg) (R03646, EC 6.1.1.19). Catalysed by arginyl-tRNA synthetase: PKHYL_36820.
L-Asparaginyl-tRNA(Asn) => L-Aspartyl-tRNA(Asn). L-Asparaginyl-tRNA(Asn) + L-Glutamate + Orthophosphate + ADP <=> L-Aspartyl-tRNA(Asn) + L-Glutamine + ATP + H2O (R04212, EC 6.3.5.6). Catalysed by aspartyl-tRNA(Asn)/glutamyl-tRNA(Gln) amidotransferase subunit A: gatA (PKHYL_32450); aspartyl-tRNA(Asn)/glutamyl-tRNA(Gln) amidotransferase subunit B: gatB (PKHYL_32460); aspartyl-tRNA(Asn)/glutamyl-tRNA(Gln) amidotransferase subunit C: gatC (PKHYL_32440).
L-Glutamine => Glutaminyl-tRNA. ATP + L-Glutamine + tRNA(Gln) <=> AMP + Diphosphate + Glutaminyl-tRNA (R03652, EC 6.1.1.18). Catalysed by glutaminyl-tRNA synthetase: glnS (PKHYL_12090).
Glutaminyl-tRNA => L-Glutamyl-tRNA(Gln). Glutaminyl-tRNA + L-Glutamate + Orthophosphate + ADP <=> L-Glutamyl-tRNA(Gln) + L-Glutamine + ATP + H2O (R03905, EC 6.3.5.7). Catalysed by aspartyl-tRNA(Asn)/glutamyl-tRNA(Gln) amidotransferase subunit A: gatA; aspartyl-tRNA(Asn)/glutamyl-tRNA(Gln) amidotransferase subunit B: gatB; aspartyl-tRNA(Asn)/glutamyl-tRNA(Gln) amidotransferase subunit C: gatC.
Glycine => Glycyl-tRNA(Gly). ATP + Glycine + tRNA(Gly) <=> AMP + Diphosphate + Glycyl-tRNA(Gly) (R03654, EC 6.1.1.14). Catalysed by glycyl-tRNA synthetase alpha chain: PKHYL_33900; glycyl-tRNA synthetase beta chain: glyS (PKHYL_33880).
L-Histidine => L-Histidyl-tRNA(His). ATP + L-Histidine + tRNA(His) <=> AMP + Diphosphate + L-Histidyl-tRNA(His) (R03655, EC 6.1.1.21). Catalysed by histidyl-tRNA synthetase: PKHYL_30000.
L-Leucine => L-Leucyl-tRNA. ATP + L-Leucine + tRNA(Leu) <=> AMP + Diphosphate + L-Leucyl-tRNA (R03657, EC 6.1.1.4). Catalysed by leucyl-tRNA synthetase: PKHYL_31230.
L-Lysine => L-Lysyl-tRNA. ATP + L-Lysine + tRNA(Lys) <=> AMP + Diphosphate + L-Lysyl-tRNA (R03658, EC 6.1.1.6). Catalysed by lysyl-tRNA synthetase, class II: lysS (PKHYL_19210).
L-Methionine => L-Methionyl-tRNA. ATP + L-Methionine + tRNA(Met) <=> AMP + Diphosphate + L-Methionyl-tRNA (R03659, EC 6.1.1.10). Catalysed by methionyl-tRNA synthetase: metG (PKHYL_26360).
L-Methionyl-tRNA + 10-Formyltetrahydrofolate <=> Tetrahydrofolate + N-Formylmethionyl-tRNA (R03940, EC 2.1.2.9). Catalysed by methionyl-tRNA formyltransferase: PKHYL_41120, PKHYL_41130.
L-Phenylalanine => L-Phenylalanyl-tRNA(Phe). ATP + L-Phenylalanine + tRNA(Phe) <=> AMP + Diphosphate + L-Phenylalanyl-tRNA(Phe) (R03660, EC 6.1.1.20). Catalysed by phenylalanyl-tRNA synthetase beta chain: PKHYL_37620.
L-Serine => L-Seryl-tRNA(Ser). ATP + L-Serine + tRNA(Ser) <=> AMP + Diphosphate + L-Seryl-tRNA(Ser) (R03662, EC 6.1.1.11). Catalysed by seryl-tRNA synthetase: PKHYL_09560.
L-Threonine => L-Threonyl-tRNA(Thr). ATP + L-Threonine + tRNA(Thr) <=> AMP + Diphosphate + L-Threonyl-tRNA(Thr) (R03663, EC 6.1.1.3). Catalysed by threonyl-tRNA synthetase: thrS (PKHYL_39980).
L-Tryptophan => L-Tryptophanyl-tRNA(Trp). ATP + L-Tryptophan + tRNA(Trp) <=> AMP + Diphosphate + L-Tryptophanyl-tRNA(Trp) (R03664, EC 6.1.1.2). Catalysed by tryptophanyl-tRNA synthetase: trpS (PKHYL_11790).
L-Valine => L-Valyl-tRNA(Val). ATP + L-Valine + tRNA(Val) <=> AMP + Diphosphate + L-Valyl-tRNA(Val) (R03665, EC 6.1.1.9). Catalysed by valyl-tRNA synthetase: PKHYL_35160.
L-Aspartate => L-Aspartyl-tRNA(Asp). tRNA(Asp) + L-Aspartate + ATP <=> L-Aspartyl-tRNA(Asp) + Diphosphate + AMP (R05577, EC 6.1.1.12). Catalysed by aspartyl-tRNA synthetase: aspS (PKHYL_22520).
L-Glutamate => L-Glutamyl-tRNA(Glu). tRNA(Glu) + L-Glutamate + ATP <=> L-Glutamyl-tRNA(Glu) + Diphosphate + AMP (R05578, EC 6.1.1.17). Catalysed by glutamyl-tRNA synthetase: PKHYL_39260, PKHYL_39270.
L-Serine => L-Seryl-tRNA(Sec). ATP + L-Serine + tRNA(Sec) <=> AMP + Diphosphate + L-Seryl-tRNA(Sec) (R08218, EC 6.1.1.11). Catalysed by seryl-tRNA synthetase: PKHYL_09560.

Other genes on the map
PKHYL_t00340: tRNA-Ala [K14218]
PKHYL_t00390: tRNA-Ala [K14218]
PKHYL_t00420: tRNA-Ala [K14218]
PKHYL_t00440: tRNA-Ala [K14218]
PKHYL_t00460: tRNA-Ala [K14218]
PKHYL_t00480: tRNA-Ala [K14218]
PKHYL_t00040: tRNA-Arg [K14219]
PKHYL_t00080: tRNA-Pyl [K14219]
PKHYL_t00150: tRNA-Arg [K14219]
PKHYL_t00250: tRNA-Arg [K14219]
PKHYL_t00180: tRNA-Asn [K14220]
PKHYL_t00220: tRNA-Asn [K14220]
PKHYL_t00210: tRNA-Asp [K14221]
PKHYL_t00310: tRNA-Asp [K14221]
PKHYL_t00270: tRNA-Cys [K14222]
PKHYL_t00050: tRNA-Gln [K14223]
PKHYL_t00060: tRNA-Gln [K14223]
PKHYL_t00160: tRNA-Glu [K14224]
PKHYL_t00430: tRNA-Glu [K14224]
PKHYL_t00130: tRNA-Gly [K14225]
PKHYL_t00230: tRNA-Gly [K14225]
PKHYL_t00370: tRNA-Gly [K14225]
PKHYL_t00090: tRNA-His [K14226]
PKHYL_t00350: tRNA-Ile [K14227]
PKHYL_t00400: tRNA-Ile [K14227]
PKHYL_t00450: tRNA-Ile [K14227]
PKHYL_t00470: tRNA-Ile [K14227]
PKHYL_t00490: tRNA-Ile [K14227]
PKHYL_t00010: tRNA-Leu [K14228]
PKHYL_t00260: tRNA-Leu [K14228]
PKHYL_t00280: tRNA-Leu [K14228]
PKHYL_t00290: tRNA-Leu [K14228]
PKHYL_t00320: tRNA-Lys [K14229]
PKHYL_t00330: tRNA-Lys [K14229]
PKHYL_t00020: tRNA-Met [K14230]
PKHYL_t00100: tRNA-Met [K14230]
PKHYL_t00240: tRNA-Met [K14230]
PKHYL_t00500: tRNA-Phe [K14231]
PKHYL_t00070: tRNA-Pro [K14232]
PKHYL_t00360: tRNA-Pro [K14232]
PKHYL_t00030: tRNA-Ser [K14233]
PKHYL_t00170: tRNA-Ser [K14233]
PKHYL_t00410: tRNA-Ser [K14233]
PKHYL_t00110: tRNA-Thr [K14234]
PKHYL_t00140: tRNA-Thr [K14234]
PKHYL_t00380: tRNA-Trp [K14235]
PKHYL_t00120: tRNA-Tyr [K14236]
PKHYL_t00190: tRNA-Val [K14237]
PKHYL_t00200: tRNA-Val [K14237]
PKHYL_t00300: tRNA-Val [K14237]

This pathway is Aminoacyl-tRNA biosynthesis - Psychrobacter sp. KH172YL61.
KEGG pathway pky00970
Class: Genetic Information Processing > Translation
